Pathway: Carbon metabolism - Burkholderia pseudomallei MSHR305
KEGG pathway bpse01200
Organism: Burkholderia pseudomallei MSHR305 (Prokaryotes > Bacteria > Betaproteobacteria > Burkholderia)
Projected from a reference pathway through KEGG orthologs, so not all of it need apply to this organism.
Class: Pathway map

## Pentose phosphate pathway (Pentose phosphate cycle) (module M00004, complete in this genome)
(1) beta-D-Glucose 6-phosphate => D-Glucono-1,5-lactone 6-phosphate. beta-D-Glucose 6-phosphate + NADP+ <=> D-Glucono-1,5-lactone 6-phosphate + NADPH + H+ (R02736, EC 1.1.1.363, 1.1.1.49). Catalysed by glucose-6-phosphate 1-dehydrogenase: zwf (BDL_2836). Alternatively: beta-D-Glucose 6-phosphate + NAD+ <=> D-Glucono-1,5-lactone 6-phosphate + NADH + H+ (R10907, EC 1.1.1.363). Catalysed by glucose-6-phosphate 1-dehydrogenase: zwf.
(2) D-Glucono-1,5-lactone 6-phosphate => 6-Phospho-D-gluconate. D-Glucono-1,5-lactone 6-phosphate + H2O <=> 6-Phospho-D-gluconate (R02035, EC 3.1.1.31). Catalysed by 6-phosphogluconolactonase: BDL_2835; 6-phosphogluconolactonase: BDL_926.
(3) 6-Phospho-D-gluconate => D-Ribulose 5-phosphate. 6-Phospho-D-gluconate + NADP+ <=> D-Ribulose 5-phosphate + CO2 + NADPH + H+ (R01528, EC 1.1.1.44). Catalysed by 6-phosphogluconate dehydrogenase: gnd (BDL_5107). Alternatively: 6-Phospho-D-gluconate + NAD+ <=> D-Ribulose 5-phosphate + CO2 + NADH + H+ (R10221, EC 1.1.1.343). Catalysed by 6-phosphogluconate dehydrogenase: gnd.
(4) D-Ribulose 5-phosphate <=> D-Xylulose 5-phosphate (R01529, EC 5.1.3.1). Catalysed by ribulose-phosphate 3-epimerase: rpe (BDL_2367).
(5) From the product of step 3: D-Ribulose 5-phosphate <=> D-Ribose 5-phosphate. D-Ribose 5-phosphate <=> D-Ribulose 5-phosphate (R01056, EC 5.3.1.6). Catalysed by ribose 5-phosphate isomerase A: rpiA (BDL_402); ribose 5-phosphate isomerase B: rpiB (BDL_6149).
(6) D-Ribose 5-phosphate + D-Xylulose 5-phosphate <=> Sedoheptulose 7-phosphate + D-Glyceraldehyde 3-phosphate. Sedoheptulose 7-phosphate + D-Glyceraldehyde 3-phosphate <=> D-Ribose 5-phosphate + D-Xylulose 5-phosphate (R01641, EC 2.2.1.1). Catalysed by transketolase: tkt (BDL_2487), BDL_3321, BDL_3322.
(7) Sedoheptulose 7-phosphate + D-Glyceraldehyde 3-phosphate <=> D-Erythrose 4-phosphate + D-Fructose 6-phosphate (R08575, EC 2.2.1.2). Catalysed by transaldolase: tal (BDL_939).
(8) D-Erythrose 4-phosphate + D-Xylulose 5-phosphate <=> D-Fructose 6-phosphate + D-Glyceraldehyde 3-phosphate. D-Fructose 6-phosphate + D-Glyceraldehyde 3-phosphate <=> D-Erythrose 4-phosphate + D-Xylulose 5-phosphate (R01067, EC 2.2.1.1). Catalysed by transketolase: tkt, BDL_3321, BDL_3322.
(9) D-Fructose 6-phosphate <=> alpha-D-Glucose 6-phosphate. alpha-D-Glucose 6-phosphate <=> D-Fructose 6-phosphate (R13199, EC 5.3.1.9). Catalysed by glucose-6-phosphate isomerase: BDL_3491.
(10) alpha-D-Glucose 6-phosphate <=> beta-D-Glucose 6-phosphate (R02739, EC 5.3.1.9). Catalysed by glucose-6-phosphate isomerase: BDL_3491.

## Glycolysis (Embden-Meyerhof pathway), glucose => pyruvate (module M00001, complete in this genome)
(1) alpha-D-Glucose => alpha-D-Glucose 6-phosphate. ATP + alpha-D-Glucose <=> ADP + alpha-D-Glucose 6-phosphate (R01786, EC 2.7.1.2). Catalysed by glucokinase: glk (BDL_2834).
(2) alpha-D-Glucose 6-phosphate <=> D-Fructose 6-phosphate. Reaction R13199 (BDL_3491), as in step 9 of module M00004.
(3) D-Fructose 6-phosphate => D-Fructose 1,6-bisphosphate. ATP + D-Fructose 6-phosphate <=> ADP + D-Fructose 1,6-bisphosphate (R00756, EC 2.7.1.11). Catalysed by 6-phosphofructokinase 2: BDL_5365.
(4) D-Fructose 1,6-bisphosphate <=> Glycerone phosphate + D-Glyceraldehyde 3-phosphate (R01068, EC 4.1.2.13). Catalysed by fructose-bisphosphate aldolase, class II: fba (BDL_1229).
(5) Glycerone phosphate <=> D-Glyceraldehyde 3-phosphate. D-Glyceraldehyde 3-phosphate <=> Glycerone phosphate (R01015, EC 5.3.1.1). Catalysed by triosephosphate isomerase (TIM): tpiA (BDL_819).
(6) D-Glyceraldehyde 3-phosphate <=> 3-Phospho-D-glyceroyl phosphate. D-Glyceraldehyde 3-phosphate + Orthophosphate + NAD+ <=> 3-Phospho-D-glyceroyl phosphate + NADH + H+ (R01061, EC 1.2.1.12). Catalysed by glyceraldehyde 3-phosphate dehydrogenase (phosphorylating): gap (BDL_2488).
(7) 3-Phospho-D-glyceroyl phosphate <=> 3-Phospho-D-glycerate. ATP + 3-Phospho-D-glycerate <=> ADP + 3-Phospho-D-glyceroyl phosphate (R01512, EC 2.7.2.3). Catalysed by phosphoglycerate kinase: BDL_1231.
(8) 3-Phospho-D-glycerate <=> 2-Phospho-D-glycerate. 2-Phospho-D-glycerate <=> 3-Phospho-D-glycerate (R01518, EC 5.4.2.11). Catalysed by 2,3-bisphosphoglycerate-dependent phosphoglycerate mutase: gpmA (BDL_1538); 2,3-bisphosphoglycerate-dependent phosphoglycerate mutase: BDL_2540.
(9) 2-Phospho-D-glycerate <=> Phosphoenolpyruvate. 2-Phospho-D-glycerate <=> Phosphoenolpyruvate + H2O (R00658, EC 4.2.1.11). Catalysed by enolase 1/2/3: eno (BDL_3219).
(10) Phosphoenolpyruvate => Pyruvate. ATP + Pyruvate <=> ADP + Phosphoenolpyruvate (R00200, EC 2.7.1.40). Catalysed by pyruvate kinase: pyk (BDL_1230), pyk (BDL_6016).

## Citrate cycle (TCA cycle, Krebs cycle) (module M00009, complete in this genome)
(1) Acetyl-CoA + Oxaloacetate <=> Citrate. Citrate + CoA <=> Acetyl-CoA + H2O + Oxaloacetate (R00351, EC 2.3.3.1, 2.3.3.5). Catalysed by citrate synthase: BDL_1136, gltA (BDL_5069); 2-methylcitrate synthase: BDL_6099.
(2) Citrate => Isocitrate. Citrate <=> cis-Aconitate + H2O (R01325, EC 4.2.1.3). Catalysed by aconitate hydratase A / 2-methylisocitrate dehydratase: acnA (BDL_5080). Then: Isocitrate <=> cis-Aconitate + H2O (R01900, EC 4.2.1.3). Catalysed by aconitate hydratase A / 2-methylisocitrate dehydratase: acnA. Alternatively: Citrate <=> Isocitrate (R01324, EC 4.2.1.3). Catalysed by aconitate hydratase A / 2-methylisocitrate dehydratase: acnA.
(3) Isocitrate => 2-Oxoglutarate. Isocitrate + NADP+ <=> Oxalosuccinate + NADPH + H+ (R01899, EC 1.1.1.42). Catalysed by isocitrate dehydrogenase: icd (BDL_1128). Then: Oxalosuccinate <=> 2-Oxoglutarate + CO2 (R00268, EC 1.1.1.42). Catalysed by isocitrate dehydrogenase: icd. Alternatively: Isocitrate + NADP+ <=> 2-Oxoglutarate + CO2 + NADPH + H+ (R00267, EC 1.1.1.42). Catalysed by isocitrate dehydrogenase: icd.
(4) 2-Oxoglutarate + Enzyme N6-(lipoyl)lysine => [Dihydrolipoyllysine-residue succinyltransferase] S-succinyldihydrolipoyllysine. 2-Oxoglutarate + Thiamin diphosphate <=> 3-Carboxy-1-hydroxypropyl-ThPP + CO2 (R00621, EC 1.2.4.2). Catalysed by 2-oxoglutarate dehydrogenase E1 component: sucA (BDL_442). Then: 3-Carboxy-1-hydroxypropyl-ThPP + Enzyme N6-(lipoyl)lysine <=> [Dihydrolipoyllysine-residue succinyltransferase] S-succinyldihydrolipoyllysine + Thiamin diphosphate (R03316, EC 1.2.4.2). Catalysed by 2-oxoglutarate dehydrogenase E1 component: sucA. Alternatively: 2-Oxoglutarate + Enzyme N6-(lipoyl)lysine <=> [Dihydrolipoyllysine-residue succinyltransferase] S-succinyldihydrolipoyllysine + CO2 (R01700, EC 1.2.4.2). Catalysed by 2-oxoglutarate dehydrogenase E1 component: sucA.
(5) [Dihydrolipoyllysine-residue succinyltransferase] S-succinyldihydrolipoyllysine => Succinyl-CoA + Enzyme N6-(dihydrolipoyl)lysine. Succinyl-CoA + Enzyme N6-(dihydrolipoyl)lysine <=> CoA + [Dihydrolipoyllysine-residue succinyltransferase] S-succinyldihydrolipoyllysine (R02570, EC 2.3.1.61). Catalysed by 2-oxoglutarate dehydrogenase E2 component (dihydrolipoamide succinyltransferase): sucB (BDL_441).
(6) Enzyme N6-(dihydrolipoyl)lysine => Enzyme N6-(lipoyl)lysine. Enzyme N6-(dihydrolipoyl)lysine + NAD+ <=> Enzyme N6-(lipoyl)lysine + NADH + H+ (R07618, EC 1.8.1.4). Catalysed by dihydrolipoyl dehydrogenase: lpdA (BDL_3191), lpdA (BDL_440), lpdA (BDL_5745).
(7) Succinyl-CoA <=> Succinate. ATP + Succinate + CoA <=> ADP + Orthophosphate + Succinyl-CoA (R00405, EC 6.2.1.5). Catalysed by succinyl-CoA synthetase alpha subunit: sucD (BDL_1247); succinyl-CoA synthetase beta subunit: sucC (BDL_1248). Alternatively: Succinyl-CoA + Acetate <=> Acetyl-CoA + Succinate (R10343, EC 2.8.3.18). Catalysed by succinyl-CoA:acetate CoA-transferase: BDL_3740.
(8) Succinate <=> Fumarate. Quinone + Succinate <=> Hydroquinone + Fumarate (R02164, EC 1.3.5.1). Catalysed by succinate dehydrogenase flavoprotein subunit: sdhA (BDL_5072); succinate dehydrogenase iron-sulfur subunit: BDL_5071, BDL_5736; succinate dehydrogenase cytochrome b subunit: sdhC (BDL_5074); succinate dehydrogenase membrane anchor subunit: sdhD (BDL_5073).
(9) Fumarate <=> (S)-Malate. (S)-Malate <=> Fumarate + H2O (R01082, EC 4.2.1.2). Catalysed by fumarate hydratase, class I: BDL_3612; fumarate hydratase, class II: fumC (BDL_2969).
(10) (S)-Malate <=> Oxaloacetate. (S)-Malate + NAD+ <=> Oxaloacetate + NADH + H+ (R00342, EC 1.1.1.37). Catalysed by malate dehydrogenase: mdh (BDL_5076).

## Methylcitrate cycle (module M00982, complete in this genome)
(1) Oxaloacetate + Propanoyl-CoA <=> 2-Methylcitrate. 2-Methylcitrate + CoA <=> Propanoyl-CoA + Oxaloacetate + H2O (R00931, EC 2.3.3.5). Catalysed by 2-methylcitrate synthase: BDL_6099.
(2) 2-Methylcitrate => 2-Methyl-trans-aconitate. 2-Methylcitrate <=> 2-Methyl-trans-aconitate + H2O (R11263, EC 4.2.1.117). Catalysed by 2-methylcitrate dehydratase (2-methyl-trans-aconitate forming): acnD (BDL_6100).
(3) 2-Methyl-trans-aconitate <=> (Z)-But-2-ene-1,2,3-tricarboxylate (R11264, EC 5.3.3.-). Catalysed by 2-methylaconitate isomerase: prpF (BDL_6101).
- Alternative to steps 2-3: 2-Methylcitrate => (Z)-But-2-ene-1,2,3-tricarboxylate. 2-Methylcitrate <=> (Z)-But-2-ene-1,2,3-tricarboxylate + H2O (R04424, EC 4.2.1.79). Catalysed by 2-methylcitrate dehydratase: prpD (BDL_5079), BDL_5629.
(4) (Z)-But-2-ene-1,2,3-tricarboxylate <=> (2S,3R)-3-Hydroxybutane-1,2,3-tricarboxylate. (2S,3R)-3-Hydroxybutane-1,2,3-tricarboxylate <=> (Z)-But-2-ene-1,2,3-tricarboxylate + H2O (R04425, EC 4.2.1.99). Catalysed by aconitate hydratase A / 2-methylisocitrate dehydratase: acnA.
(5) (2S,3R)-3-Hydroxybutane-1,2,3-tricarboxylate <=> Succinate. (2S,3R)-3-Hydroxybutane-1,2,3-tricarboxylate <=> Pyruvate + Succinate (R00409, EC 4.1.3.30). Catalysed by isocitrate/methylisocitrate lyase: aceA (BDL_3360); methylisocitrate lyase: prpB (BDL_6098).
(6) Succinate <=> Fumarate. Reaction R02164 (sdhA, BDL_5071, BDL_5736, sdhC, sdhD), as in step 8 of module M00009.
(7) Fumarate <=> (S)-Malate. Reaction R01082 (BDL_3612, fumC), as in step 9 of module M00009.
(8) (S)-Malate <=> Oxaloacetate. Reaction R00342 (mdh), as in step 10 of module M00009.

## Glyoxylate cycle (module M00012, complete in this genome)
(1) Acetyl-CoA + Oxaloacetate <=> Citrate. Reaction R00351 (BDL_1136, gltA, BDL_6099), as in step 1 of module M00009.
(2) Citrate => cis-Aconitate. Reaction R01325 (acnA), as in step 2 of module M00009.
(3) cis-Aconitate => Isocitrate. Reaction R01900 (acnA), as in step 2 of module M00009.
(4) Isocitrate => Glyoxylate. Isocitrate <=> Succinate + Glyoxylate (R00479, EC 4.1.3.1). Catalysed by isocitrate/methylisocitrate lyase: aceA.
(5) Acetyl-CoA + Glyoxylate <=> (S)-Malate. (S)-Malate + CoA <=> Acetyl-CoA + H2O + Glyoxylate (R00472, EC 2.3.3.9). Catalysed by malate synthase: aceB (BDL_3356).
(6) (S)-Malate <=> Oxaloacetate. Reaction R00342 (mdh), as in step 10 of module M00009.

## Entner-Doudoroff pathway, glucose-6P => glyceraldehyde-3P + pyruvate (module M00008, complete in this genome)
(1) beta-D-Glucose 6-phosphate => D-Glucono-1,5-lactone 6-phosphate. Reaction R02736 (zwf), as in step 1 of module M00004.
(2) D-Glucono-1,5-lactone 6-phosphate => 6-Phospho-D-gluconate. Reaction R02035 (BDL_2835, BDL_926), as in step 2 of module M00004.
(3) 6-Phospho-D-gluconate => 2-Dehydro-3-deoxy-6-phospho-D-gluconate. 6-Phospho-D-gluconate <=> 2-Dehydro-3-deoxy-6-phospho-D-gluconate + H2O (R02036, EC 4.2.1.12). Catalysed by phosphogluconate dehydratase: edd (BDL_2508).
(4) 2-Dehydro-3-deoxy-6-phospho-D-gluconate <=> D-Glyceraldehyde 3-phosphate + Pyruvate (R05605, EC 4.1.2.14). Catalysed by 2-dehydro-3-deoxyphosphogluconate aldolase / (4S)-4-hydroxy-2-oxoglutarate aldolase: eda (BDL_2509).

## Glycine cleavage system (module M00621, complete in this genome)
(1) Glycine + Lipoylprotein <=> [Protein]-S8-aminomethyldihydrolipoyllysine + CO2 (R03425, EC 1.4.4.2). Catalysed by glycine cleavage system P protein (glycine dehydrogenase): gcvP (BDL_2016).
(2) [Protein]-S8-aminomethyldihydrolipoyllysine + Tetrahydrofolate <=> Dihydrolipoylprotein + 5,10-Methylenetetrahydrofolate + Ammonia (R04125, EC 2.1.2.10). Catalysed by glycine cleavage system T protein (aminomethyltransferase): gcvT (BDL_2018).
(3) Dihydrolipoylprotein => Lipoylprotein. Dihydrolipoylprotein + NAD+ <=> Lipoylprotein + NADH + H+ (R03815, EC 1.8.1.4). Catalysed by dihydrolipoyl dehydrogenase: lpdA.
(4) From the substrate of step 2: Glycine + Tetrahydrofolate => Ammonia + 5,10-Methylenetetrahydrofolate. Glycine + Tetrahydrofolate + NAD+ <=> 5,10-Methylenetetrahydrofolate + Ammonia + CO2 + NADH + H+ (R01221, EC 1.4.1.27). Catalysed by glycine cleavage system P protein (glycine dehydrogenase): gcvP; dihydrolipoyl dehydrogenase: lpdA; glycine cleavage system T protein (aminomethyltransferase): gcvT; glycine cleavage system H protein: gcvH (BDL_2017).

## Serine biosynthesis, glycerate-3P => serine (module M00020, complete in this genome)
(1) 3-Phospho-D-glycerate => 3-Phosphonooxypyruvate. 3-Phospho-D-glycerate + NAD+ <=> 3-Phosphonooxypyruvate + NADH + H+ (R01513, EC 1.1.1.95). Catalysed by D-3-phosphoglycerate dehydrogenase / 2-oxoglutarate reductase: BDL_1830, BDL_771.
(2) 3-Phosphonooxypyruvate => O-Phospho-L-serine. O-Phospho-L-serine + 2-Oxoglutarate <=> 3-Phosphonooxypyruvate + L-Glutamate (R04173, EC 2.6.1.52). Catalysed by phosphoserine aminotransferase: serC (BDL_2917), serC (BDL_3325).
(3) O-Phospho-L-serine => L-Serine. O-Phospho-L-serine + H2O <=> L-Serine + Orthophosphate (R00582, EC 3.1.3.3). Catalysed by phosphoserine phosphatase: BDL_5960, serB (BDL_91).

## Phosphate acetyltransferase-acetate kinase pathway, acetyl-CoA => acetate (module M00579, complete in this genome)
(1) Acetyl-CoA <=> Acetyl phosphate. Acetyl-CoA + Orthophosphate <=> CoA + Acetyl phosphate (R00230, EC 2.3.1.8). Catalysed by phosphate acetyltransferase: BDL_5363.
(2) Acetyl phosphate <=> Acetate. ATP + Acetate <=> ADP + Acetyl phosphate (R00315, EC 2.7.2.1). Catalysed by acetate kinase: ackA (BDL_5364).

## Reductive pentose phosphate cycle (Calvin cycle) (module M00165, partly present)
(1) CO2 + D-Ribulose 1,5-bisphosphate => 3-Phospho-D-glycerate. Reaction R00024. No gene is listed for this step.
(2) 3-Phospho-D-glycerate <=> 3-Phospho-D-glyceroyl phosphate. Reaction R01512 (BDL_1231), as in step 7 of module M00001.
(3) 3-Phospho-D-glyceroyl phosphate <=> D-Glyceraldehyde 3-phosphate. Reaction R01061 (gap), as in step 6 of module M00001.
(4) D-Glyceraldehyde 3-phosphate <=> Glycerone phosphate. Reaction R01015 (tpiA), as in step 5 of module M00001.
(5) D-Glyceraldehyde 3-phosphate + Glycerone phosphate <=> D-Fructose 1,6-bisphosphate. Reaction R01068 (fba), as in step 4 of module M00001.
(6) D-Fructose 1,6-bisphosphate => D-Fructose 6-phosphate. D-Fructose 1,6-bisphosphate + H2O <=> D-Fructose 6-phosphate + Orthophosphate (R00762, EC 3.1.3.11). Catalysed by fructose-1,6-bisphosphatase I: BDL_2888.
(7) D-Fructose 6-phosphate + D-Glyceraldehyde 3-phosphate <=> D-Erythrose 4-phosphate + D-Xylulose 5-phosphate. Reaction R01067 (tkt, BDL_3321, BDL_3322), as in step 8 of module M00004.
(8) D-Erythrose 4-phosphate + Glycerone phosphate => Sedoheptulose 1,7-bisphosphate. Sedoheptulose 1,7-bisphosphate <=> Glycerone phosphate + D-Erythrose 4-phosphate (R01829, EC 4.1.2.13). Catalysed by fructose-bisphosphate aldolase, class II: fba.
(9) From the product of step 7: D-Erythrose 4-phosphate + D-Fructose 6-phosphate <=> Sedoheptulose 7-phosphate + D-Glyceraldehyde 3-phosphate. Reaction R08575 (tal), as in step 7 of module M00004.
(10) From the product of step 8: Sedoheptulose 1,7-bisphosphate => Sedoheptulose 7-phosphate. Reaction R01845. No gene is listed for this step.
(11) Sedoheptulose 7-phosphate + D-Glyceraldehyde 3-phosphate <=> D-Ribose 5-phosphate + D-Xylulose 5-phosphate. Reaction R01641 (tkt, BDL_3321, BDL_3322), as in step 6 of module M00004.
(12) D-Ribose 5-phosphate <=> D-Ribulose 5-phosphate. Reaction R01056 (rpiA, rpiB), as in step 5 of module M00004.
(13) From the product of step 11: D-Xylulose 5-phosphate <=> D-Ribulose 5-phosphate. Reaction R01529 (rpe), as in step 4 of module M00004.
(14) D-Ribulose 5-phosphate => D-Ribulose 1,5-bisphosphate. Reaction R01523. No gene is listed for this step.

## C4-dicarboxylic acid cycle, NADP - malic enzyme type (module M00172, partly present)
(1) Phosphoenolpyruvate => Oxaloacetate. Orthophosphate + Oxaloacetate <=> H2O + Phosphoenolpyruvate + CO2 (R00345, EC 4.1.1.31). Catalysed by phosphoenolpyruvate carboxylase: BDL_1022.
(2) Oxaloacetate <=> (S)-Malate. Reaction R00343. No gene is listed for this step.
(3) (S)-Malate <=> Pyruvate + CO2. (S)-Malate + NADP+ <=> Pyruvate + CO2 + NADPH + H+ (R00216, EC 1.1.1.40). Catalysed by malate dehydrogenase (oxaloacetate-decarboxylating)(NADP+): BDL_2144, BDL_2481.
(4) Pyruvate => Phosphoenolpyruvate. Reaction R00206. No gene is listed for this step.

## Further reactions
- Acetyl-CoA => Malonyl-CoA. ATP + Acetyl-CoA + HCO3- <=> ADP + Orthophosphate + Malonyl-CoA (R00742, EC 6.4.1.2). Catalysed by acetyl-CoA carboxylase, biotin carboxylase subunit: accC (BDL_2456), accC (BDL_6087); acetyl-CoA carboxylase carboxyl transferase subunit alpha: accA (BDL_3302); acetyl-CoA carboxylase carboxyl transferase subunit beta: accD (BDL_5049); acetyl-CoA carboxylase biotin carboxyl carrier protein: accB (BDL_2457), BDL_6088.
- 3-Hydroxypropionyl-CoA => Propenoyl-CoA. 3-Hydroxypropionyl-CoA <=> Propenoyl-CoA + H2O (R03045, EC 4.2.1.17). Catalysed by 3-hydroxyacyl-CoA dehydrogenase / enoyl-CoA hydratase / 3-hydroxybutyryl-CoA epimerase: BDL_1881.
- Crotonoyl-CoA <=> (S)-3-Hydroxybutanoyl-CoA. (S)-3-Hydroxybutanoyl-CoA <=> Crotonoyl-CoA + H2O (R03026, EC 4.2.1.17). Catalysed by 3-hydroxyacyl-CoA dehydrogenase / enoyl-CoA hydratase / 3-hydroxybutyryl-CoA epimerase: BDL_1881.
- (S)-3-Hydroxybutanoyl-CoA <=> Acetoacetyl-CoA. (S)-3-Hydroxybutanoyl-CoA + NAD+ <=> Acetoacetyl-CoA + NADH + H+ (R01975, EC 1.1.1.35). Catalysed by 3-hydroxyacyl-CoA dehydrogenase / enoyl-CoA hydratase / 3-hydroxybutyryl-CoA epimerase: BDL_1881; 3-hydroxyacyl-CoA dehydrogenase: BDL_1355, BDL_1562, BDL_3502.
- Acetoacetyl-CoA <=> Acetyl-CoA. 2 Acetyl-CoA <=> CoA + Acetoacetyl-CoA (R00238, EC 2.3.1.16, 2.3.1.9). Catalysed by acetyl-CoA C-acetyltransferase: BDL_1611, BDL_1882, BDL_3504, BDL_82, BDL_88.
- Pyruvate => Phosphoenolpyruvate. ATP + Pyruvate + H2O <=> AMP + Phosphoenolpyruvate + Orthophosphate (R00199, EC 2.7.9.2). Catalysed by pyruvate, water dikinase: ppsA (BDL_3408).
- Acetoacetyl-CoA <=> (R)-3-Hydroxybutanoyl-CoA. (R)-3-Hydroxybutanoyl-CoA + NADP+ <=> Acetoacetyl-CoA + NADPH + H+ (R01977, EC 1.1.1.36). Catalysed by acetoacetyl-CoA reductase: phbB (BDL_5321), phbB-1 (BDL_83).
- Hydrogen peroxide => Oxygen. 2 Hydrogen peroxide <=> Oxygen + 2 H2O (R00009, EC 1.11.1.6). Catalysed by catalase: BDL_1872, BDL_4287, BDL_5686.
- Glycine => L-Serine. 5,10-Methylenetetrahydrofolate + Glycine + H2O <=> Tetrahydrofolate + L-Serine (R00945, EC 2.1.2.1). Catalysed by glycine hydroxymethyltransferase: BDL_2688, glyA2 (BDL_3775).
- Acetate => Acetyl-CoA. ATP + Acetate + CoA <=> AMP + Diphosphate + Acetyl-CoA (R00235, EC 6.2.1.1). Catalysed by acetyl-CoA synthetase: acs (BDL_3615), BDL_3845, BDL_634.
- 10-Formyltetrahydrofolate => 5,10-Methenyltetrahydrofolate. 5,10-Methenyltetrahydrofolate + H2O <=> 10-Formyltetrahydrofolate + H+ (R01655, EC 3.5.4.9). Catalysed by methylenetetrahydrofolate dehydrogenase (NADP+) / methenyltetrahydrofolate cyclohydrolase: BDL_3186.
- 5,10-Methenyltetrahydrofolate => 5,10-Methylenetetrahydrofolate. 5,10-Methylenetetrahydrofolate + NADP+ <=> 5,10-Methenyltetrahydrofolate + NADPH (R01220, EC 1.5.1.5). Catalysed by methylenetetrahydrofolate dehydrogenase (NADP+) / methenyltetrahydrofolate cyclohydrolase: BDL_3186.
- 5,10-Methylenetetrahydrofolate => 5-Methyltetrahydrofolate. 5-Methyltetrahydrofolate + NAD+ <=> 5,10-Methylenetetrahydrofolate + NADH + H+ (R07168, EC 1.5.1.54). Catalysed by methylenetetrahydrofolate reductase (NADH): metF (BDL_2087).
- 3-Oxopropanoate => Acetyl-CoA. 3-Oxopropanoate + CoA + NAD+ <=> Acetyl-CoA + CO2 + NADH + H+ (R00705, EC 1.2.1.18, 1.2.1.27). Catalysed by malonate-semialdehyde dehydrogenase (acetylating) / methylmalonate-semialdehyde dehydrogenase: mmsA (BDL_1957), mmsA (BDL_3846), mmsA (BDL_3977).
- 3-Oxopropanoate => Acetyl-CoA. 3-Oxopropanoate + CoA + NADP+ <=> Acetyl-CoA + CO2 + NADPH + H+ (R00706, EC 1.2.1.18). Catalysed by malonate-semialdehyde dehydrogenase (acetylating) / methylmalonate-semialdehyde dehydrogenase: mmsA.
- 2-Dehydro-3-deoxy-D-gluconate => 2-Dehydro-3-deoxy-6-phospho-D-gluconate. ATP + 2-Dehydro-3-deoxy-D-gluconate <=> ADP + 2-Dehydro-3-deoxy-6-phospho-D-gluconate (R01541, EC 2.7.1.45). Catalysed by 2-dehydro-3-deoxygluconokinase: BDL_124, BDL_87.
- L-Serine => O-Acetyl-L-serine. L-Serine + Acetyl-CoA <=> O-Acetyl-L-serine + CoA (R00586, EC 2.3.1.30). Catalysed by serine O-acetyltransferase: cysE (BDL_3295), BDL_4646, BDL_5870.
- D-Ribose 5-phosphate <=> 5-Phospho-alpha-D-ribose 1-diphosphate. ATP + D-Ribose 5-phosphate <=> AMP + 5-Phospho-alpha-D-ribose 1-diphosphate (R01049, EC 2.7.6.1). Catalysed by ribose-phosphate pyrophosphokinase: prs (BDL_1457).
- 2-Oxoglutarate <=> L-Glutamate. L-Glutamate + NADP+ + H2O <=> 2-Oxoglutarate + Ammonia + NADPH + H+ (R00248, EC 1.4.1.3). Catalysed by glutamate dehydrogenase (NAD(P)+): BDL_2515.
- Pyruvate => Acetyl-CoA. Pyruvate + CoA + NAD+ <=> Acetyl-CoA + CO2 + NADH + H+ (R00209, EC 1.2.1.104). Catalysed by pyruvate dehydrogenase E1 component: aceE (BDL_3189), aceE (BDL_5065); dihydrolipoyl dehydrogenase: lpdA; pyruvate dehydrogenase E2 component (dihydrolipoyllysine-residue acetyltransferase): aceF (BDL_3190).
- Succinate semialdehyde <=> 4-Hydroxybutanoic acid. 4-Hydroxybutanoic acid + NAD+ <=> Succinate semialdehyde + NADH + H+ (R01644, EC 1.1.1.61). Catalysed by 4-hydroxybutyrate dehydrogenase: BDL_538.
- Crotonoyl-CoA => Butanoyl-CoA. Butanoyl-CoA + NAD+ <=> Crotonoyl-CoA + NADH + H+ (R01171, EC 1.3.1.44). Catalysed by enoyl-[acyl-carrier protein] reductase / trans-2-enoyl-CoA reductase (NAD+): BDL_555.
- 2-Oxoglutarate => Succinyl-CoA. 2-Oxoglutarate + CoA + NAD+ <=> Succinyl-CoA + CO2 + NADH + H+ (R08549, EC 1.2.1.105). Catalysed by 2-oxoglutarate dehydrogenase E1 component: sucA; dihydrolipoyl dehydrogenase: lpdA; 2-oxoglutarate dehydrogenase E2 component (dihydrolipoamide succinyltransferase): sucB.
- alpha-D-Glucose 6-phosphate <=> beta-D-Fructose 6-phosphate (R02740, EC 5.3.1.9). Catalysed by glucose-6-phosphate isomerase: BDL_3491.
- L-Serine => Ammonia + Pyruvate. L-Serine <=> Pyruvate + Ammonia (R00220, EC 4.3.1.17, 4.3.1.19). Catalysed by L-serine dehydratase: BDL_2014, BDL_4677; threonine dehydratase: ilvA (BDL_1371), psdht (BDL_3447), ilvA (BDL_4573).
- Ammonia => Carbamoyl phosphate. ATP + Ammonia + HCO3- <=> ADP + Carbamoyl phosphate + H2O (R00150, EC 2.7.2.2). Catalysed by carbamate kinase: arcC (BDL_267).
- Formate => CO2. Formate + NAD+ <=> H+ + CO2 + NADH (R00519, EC 1.17.1.9). Catalysed by formate dehydrogenase major subunit: BDL_2906, BDL_5017, BDL_5018; formate dehydrogenase iron-sulfur subunit: BDL_2907, fdxH (BDL_5016); formate dehydrogenase subunit delta: BDL_2905; formate dehydrogenase subunit gamma: BDL_2908, BDL_5015.
- D-Gluconic acid => 6-Phospho-D-gluconate. ATP + D-Gluconic acid <=> ADP + 6-Phospho-D-gluconate (R01737, EC 2.7.1.12). Catalysed by gluconokinase: BDL_2511.
- Formaldehyde => Formate. S-Formylglutathione + H2O <=> Formate + Glutathione (R00527, EC 3.1.2.12). Catalysed by S-formylglutathione hydrolase: fghA (BDL_1206).
- Formaldehyde => Formate. Formaldehyde + NAD+ + H2O <=> Formate + NADH + H+ (R00604, EC 1.2.1.46). Catalysed by glutathione-independent formaldehyde dehydrogenase: fdhA (BDL_3773).
- Formaldehyde => Formate. S-(Hydroxymethyl)glutathione + NAD+ <=> S-Formylglutathione + NADH + H+ (R06983, EC 1.1.1.284). Catalysed by S-(hydroxymethyl)glutathione dehydrogenase / alcohol dehydrogenase: BDL_1207.
- D-Glucono-1,5-lactone => D-Gluconic acid. D-Glucono-1,5-lactone + H2O <=> D-Gluconic acid (R01519, EC 3.1.1.17). Catalysed by gluconolactonase: BDL_5867.

## Modules complete in this genome
- Serine biosynthesis, glycerate-3P => serine (M00020)
- Citrate cycle, first carbon oxidation, oxaloacetate => 2-oxoglutarate (M00010)
- Citrate cycle, second carbon oxidation, 2-oxoglutarate => oxaloacetate (M00011)
- Glyoxylate cycle (M00012)
- Glycolysis, core module involving three-carbon compounds (M00002)
- Pentose phosphate pathway (Pentose phosphate cycle) (M00004)
- PRPP biosynthesis, ribose-5P => PRPP (M00005)
- Pentose phosphate pathway, oxidative phase, glucose-6P => ribulose-5P (M00006)
- Glycolysis (Embden-Meyerhof pathway), glucose => pyruvate (M00001)
- Pentose phosphate pathway, non-oxidative phase, fructose-6P => ribose-5P (M00007)
- Entner-Doudoroff pathway, glucose-6P => glyceraldehyde-3P + pyruvate (M00008)
- Citrate cycle (TCA cycle, Krebs cycle) (M00009)
- Glycine cleavage system (M00621)
- Phosphate acetyltransferase-acetate kinase pathway, acetyl-CoA => acetate (M00579)
- CAM (Crassulacean acid metabolism), dark (M00168)
- Pyruvate oxidation, pyruvate => acetyl-CoA (M00307)
- Methylcitrate cycle (M00982)
